Path2Models BMID000000142079: Fructose and mannose metabolism
Organism: Alistipes shahii WAL 8301
8 reactions and 6 genes.
The model assigns no subsystems; reactions are grouped by the KEGG pathway of their KEGG reaction, so a group may be only a fragment of its pathway. Arrows are two-way because the pipeline did not curate directions.

- D-fructofuranose 1,6-bisphosphate(4-) <-> D-glyceraldehyde 3-phosphate + glycerone phosphate in the intracellular. D-fructose-1,6-bisphosphate D-glyceraldehyde-3-phosphate-lyase (glycerone-phosphate-forming) (EC 4.1.2.13), encoded by AL1_22030.
- glycerone phosphate <-> D-glyceraldehyde 3-phosphate in the intracellular. D-glyceraldehyde-3-phosphate aldose-ketose-isomerase (EC 5.3.1.1), encoded by AL1_18110.
- D-glyceraldehyde + glycerone phosphate <-> D-fructofuranose 1-phosphate(2-) in the intracellular. D-Fructose 1-phosphate D-glyceraldehyde-3-phosphate-lyase (EC 4.1.2.13), encoded by AL1_22030.
- H(+) + D-fructofuranose 1,6-bisphosphate(4-) + ADP <-> ATP + beta-D-fructofuranose 6-phosphate(2-) in the intracellular. ATP:D-fructose-6-phosphate 1-phosphotransferase (EC 2.7.1.11), encoded by AL1_03080 or AL1_31890.
- H(+) + ADP + beta-D-fructofuranose 6-phosphate(2-) <-> beta-D-fructofuranose + ATP in the intracellular. ATP:D-fructose 6-phosphotransferase (EC 2.7.1.1, 2.7.1.4), encoded by AL1_25720.
- beta-D-fructofuranose 6-phosphate(2-) <-> D-mannopyranose 6-phosphate(2-) in the intracellular. D-mannose-6-phosphate aldose-ketose-isomerase (EC 5.3.1.8), encoded by AL1_08260.
- H2O + D-fructofuranose 1,6-bisphosphate(4-) <-> beta-D-fructofuranose 6-phosphate(2-) + phosphate in the intracellular. D-Fructose-1,6-bisphosphate 1-phosphohydrolase (EC 3.1.3.11), encoded by AL1_03080 or AL1_31890.
- H(+) + D-fructofuranose 1,6-bisphosphate(4-) + phosphate <-> diphosphate(3-) + beta-D-fructofuranose 6-phosphate(2-) in the intracellular. diphosphate:D-fructose-6-phosphate 1-phosphotransferase (EC 2.7.1.90), encoded by AL1_03080 or AL1_31890.